Reactions with no subsystem in Rhodotorula toruloides NP11 (part 8 of 10)
Subsystem of Rhodosporidium toruloides-GEM_v1.3.0 (SysBioChalmers/MESBcourse), a genome-scale metabolic model of Rhodotorula toruloides NP11. It holds 1606 reactions and 311 genes.

1111. phosphate transport
   H+ [extracellular] + phosphate [extracellular] ⇌ H+ [cytoplasm] + phosphate [cytoplasm]
   Genes: RHTO_01284 or RHTO_01558 or RHTO_06822
   Note: Included by getModelFromHomology

1112. phosphate transport
   H+ [cytoplasm] + phosphate [cytoplasm] → H+ [mitochondrion] + phosphate [mitochondrion]
   Genes: RHTO_00172 or RHTO_00474
   Note: Included by getModelFromHomology

1113. potassium transport
   H+ [extracellular] + potassium [extracellular] ⇌ H+ [cytoplasm] + potassium [cytoplasm]
   Genes: RHTO_03431 or RHTO_04767 or RHTO_04771
   Note: Included by getModelFromHomology

1114. pyridoxine symport
   H+ [extracellular] + pyridoxine [extracellular] ⇌ H+ [cytoplasm] + pyridoxine [cytoplasm]
   Genes: RHTO_02411
   Note: Identified from homology, manual curation

1115. S-adenosyl-L-methionine transport
   H+ [extracellular] + S-adenosyl-L-methionine [extracellular] → H+ [cytoplasm] + S-adenosyl-L-methionine [cytoplasm]
   Genes: RHTO_01079 or RHTO_02350
   Note: Included by getModelFromHomology

1116. 3-isopropylmalate 3-methyltransferase, EC 2.1.1.145
   (2R,3S)-3-isopropylmalate + S-adenosyl-L-methionine → 3-hydroxy-2-isopropyl-4-methoxy-4-oxobutanoate + S-adenosyl-L-homocysteine  (cytoplasm)
   Genes: RHTO_02367
   Note: Included by getModelFromHomology

1117. diphthine synthase, EC 2.1.1.314
   2-(3-amino-3-carboxypropyl)-L-histidine + S-adenosyl-L-methionine → 2-[3-carboxy-3-(methylammonio)propyl]-L-histidine + H+ + S-adenosyl-L-homocysteine  (cytoplasm)
   Genes: RHTO_02506
   Rhea 20145; MetaNetX MNXR126037
   Note: Included by getModelFromHomology

1118. trans-aconitate 3-methyltransferase, EC 2.1.1.145
   S-adenosyl-L-methionine + trans-aconitate → (2E)-3-(methoxycarbonyl)pent-2-enedioic acid + S-adenosyl-L-homocysteine  (cytoplasm)
   Genes: RHTO_02367
   Rhea 14969; KEGG R05763; MetaNetX MNXR95383
   Note: Included by getModelFromHomology

1119. S-adenosyl-L-methionine transport
   S-adenosyl-L-methionine [cytoplasm] ⇌ S-adenosyl-L-methionine [mitochondrion]
   Genes: RHTO_06115
   Note: Included by getModelFromHomology

1120. protein N6-(octanoyl)lysine:sulfur sulfurtransferase, EC 2.8.1.8
   2 S-adenosyl-L-methionine + Protein N6-(octanoyl)lysine + 2 Sulfur donor ⇌ 2 L-methionine + Protein N6-(lipoyl)lysine + 2 5'-Deoxyadenosine  (mitochondrion)
   Genes: RHTO_03571
   KEGG R07767; MetaNetX MNXR111355
   Note: Included by getModelFromHomology

1121. methionine transport
   L-methionine [mitochondrion] → L-methionine [cytoplasm]
   Note: Modeling reaction required for intercellular transport, gene unknown

1122. octanoyl-[acp]:sulfur sulfurtransferase, EC 2.8.1.8
   octanoyl-ACP + 2 S-adenosyl-L-methionine + 2 Sulfur donor ⇌ 2 L-methionine + Lipoyl-[acp] + 2 5'-Deoxyadenosine  (mitochondrion)
   Genes: RHTO_03571
   KEGG R07768; MetaNetX MNXR111356
   Note: Included by getModelFromHomology

1123. lipoyl-[acp]:protein N6-lipoyltransferase, EC 2.3.1.181
   Apoprotein + Lipoyl-[acp] ⇌ ACP1 + Protein N6-(lipoyl)lysine  (mitochondrion)
   Genes: RHTO_05417
   KEGG R07769; MetaNetX MNXR111357
   Note: Included by getModelFromHomology

1124. octanoyl-[acp]:protein N6-octanoyltransferase, EC 2.3.1.181
   octanoyl-ACP + Apoprotein ⇌ ACP1 + Protein N6-(octanoyl)lysine  (mitochondrion)
   Genes: RHTO_05417
   KEGG R07766; MetaNetX MNXR111354
   Note: Included by getModelFromHomology

1125. S-adenosyl-L-methionine transport, cytoplasm-ER membrane
   S-adenosyl-L-methionine [cytoplasm] ⇌ S-adenosyl-L-methionine [endoplasmic reticulum membrane]
   Note: Modeling reaction required for intercellular transport, gene unknown

1126. S-methylmethionine permease
   H+ [extracellular] + S-methyl-L-methionine [extracellular] → H+ [cytoplasm] + S-methyl-L-methionine [cytoplasm]
   Genes: RHTO_01079 or RHTO_02350
   Note: Included by getModelFromHomology

1127. sodium proton antiporter
   H+ [extracellular] + sodium [cytoplasm] ⇌ H+ [cytoplasm] + sodium [extracellular]
   Genes: RHTO_02942 or RHTO_03431 or RHTO_07452
   Note: Included by getModelFromHomology

1128. spermidine transport
   H+ [cytoplasm] + spermidine [extracellular] ⇌ H+ [extracellular] + spermidine [cytoplasm]
   Genes: RHTO_00113 or RHTO_00393 or RHTO_00398 or RHTO_00516 or RHTO_01079 or RHTO_01344 or RHTO_01346 or RHTO_02184 or RHTO_02350 or RHTO_03793 or RHTO_04954 or RHTO_06157 or RHTO_07341 or RHTO_07644 or RHTO_07825 or RHTO_07915
   Note: Included by getModelFromHomology

1129. deoxyhypusine synthase, cytosolic/mitochondrial, EC 2.5.1.46
   H2O [cytoplasm] + spermidine [cytoplasm] + ubiquinone-6 [mitochondrion] → 4-aminobutanal [cytoplasm] + trimethylenediamine [cytoplasm] + ubiquinol-6 [mitochondrion]
   Genes: RHTO_06932
   MetaNetX MNXR136013
   Note: Included by getModelFromHomology

1130. 4-aminobutanal transport
   4-aminobutanal [cytoplasm] ⇌ 4-aminobutanal [mitochondrion]
   Note: Modeling reaction required for intercellular transport, gene unknown

1131. 4-aminobutanal:NAD+ 1-oxidoreductase; 4-aminobutyraldehyde:NAD+ oxidoreductase, EC 1.2.1.3
   4-aminobutanal + H2O + NAD → gamma-aminobutyrate + 2 H+ + NADH  (cytoplasm)
   Genes: RHTO0S_21e01882g
   Rhea 19105; KEGG R02549; MetaNetX MNXR95191
   Note: Included by getModelFromHomology

1132. spermidine transport
   H+ [vacuole] + spermidine [cytoplasm] ⇌ H+ [cytoplasm] + spermidine [vacuole]
   Genes: RHTO_00516 or RHTO_02184 or RHTO_06157 or RHTO_07644
   Note: Included by getModelFromHomology

1133. spermine transport
   H+ [cytoplasm] + spermine [extracellular] ⇌ H+ [extracellular] + spermine [cytoplasm]
   Genes: RHTO_00516 or RHTO_02184 or RHTO_06157 or RHTO_07644
   Note: Included by getModelFromHomology

1134. spermine transport
   H+ [vacuole] + spermine [cytoplasm] ⇌ H+ [cytoplasm] + spermine [vacuole]
   Genes: RHTO_00516 or RHTO_02184 or RHTO_06157 or RHTO_07644
   Note: Included by getModelFromHomology

1135. sulfate uniport
   sulphate [extracellular] → sulphate [cytoplasm]
   Genes: RHTO_00048 or RHTO_03549
   Note: Included by getModelFromHomology

1136. Putative sulfate transporter YPR003C
   sulphate [cytoplasm] ⇌ sulphate [endoplasmic reticulum]
   Genes: RHTO_05139
   Note: Included by getModelFromHomology

1137. taurine transport
   taurine [cytoplasm] ⇌ taurine [extracellular]
   Note: Modeling reaction required for intercellular transport, gene unknown

1138. thiamine transport
   H+ [extracellular] + thiamine [extracellular] → H+ [cytoplasm] + thiamine [cytoplasm]
   Genes: RHTO_06782
   Note: Identified from homology, manual curation

1139. UDPgalactose transport
   UDP-D-galactose [cytoplasm] → UDP-D-galactose [Golgi]
   Genes: RHTO_05239
   Note: Included by getModelFromHomology

1140. uracil transport
   H+ [extracellular] + uracil [extracellular] → H+ [cytoplasm] + uracil [cytoplasm]
   Genes: RHTO_01705
   Note: Included by getModelFromHomology

1141. yUMP synthetase, EC 5.4.99.-, 5.4.99.25, 5.4.99.44, 5.4.99.45
   ribose-5-phosphate + uracil ⇌ H2O + pseudouridine 5'-phosphate  (cytoplasm)
   Genes: RHTO_00892 or RHTO_01163 or RHTO_02180
   KEGG R01055; MetaNetX MNXR106808
   Note: Included by getModelFromHomology

1142. urea transport
   2 H+ [extracellular] + urea [extracellular] ⇌ 2 H+ [cytoplasm] + urea [cytoplasm]
   Genes: RHTO_00113 or RHTO_04954
   Note: Included by getModelFromHomology

1143. uridine transport
   H+ [extracellular] + uridine [extracellular] → H+ [cytoplasm] + uridine [cytoplasm]
   Genes: RHTO_01705
   Note: Included by getModelFromHomology

1144. UTP transport
   FMN [mitochondrion] + H+ [cytoplasm] + UMP [mitochondrion] + UTP [cytoplasm] → FMN [cytoplasm] + H+ [mitochondrion] + UMP [cytoplasm] + UTP [mitochondrion]
   Genes: RHTO_04787
   Note: Included by getModelFromHomology

1145. UMP transport
   UMP [cytoplasm] ⇌ UMP [nucleus]
   Note: Modeling reaction required for intercellular transport, gene unknown

1146. UTP/UMP antiport
   2 H+ [cytoplasm] + UMP [mitochondrion] + UTP [cytoplasm] → 2 H+ [mitochondrion] + UMP [cytoplasm] + UTP [mitochondrion]
   Genes: RHTO_04787
   Note: Included by getModelFromHomology

1147. water diffusion
   H2O [extracellular] ⇌ H2O [cytoplasm]
   Genes: RHTO_05733 or RHTO_05734
   Rhea 29667; MetaNetX MNXR98641;MNXR98643
   Note: Included by getModelFromHomology

1148. zymosterol transport
   zymosterol [extracellular] ⇌ zymosterol [cell envelope]
   Genes: RHTO_07037
   Note: Identified from homology, manual curation

1149. zymosterol transport
   zymosterol [cell envelope] ⇌ zymosterol [cytoplasm]
   Note: Modeling reaction required for intercellular transport, gene unknown

1150. zymosterol transport, cytoplasm-ER membrane
   zymosterol [cytoplasm] ⇌ zymosterol [endoplasmic reticulum membrane]
   Note: Modeling reaction required for intercellular transport, gene unknown

1151. zymosterol transport, ER membrane-lipid particle
   zymosterol [endoplasmic reticulum membrane] ⇌ zymosterol [lipid particle]
   Note: Modeling reaction required for intercellular transport, gene unknown

1152. (1->3)-beta-D-glucan transport
   (1->3)-beta-D-glucan [cell envelope] ⇌ (1->3)-beta-D-glucan [cytoplasm]
   Note: Modeling reaction required for intercellular transport, gene unknown

1153. 1D-myo-inositol 1-phosphate transport
   1D-myo-inositol 1-phosphate [endoplasmic reticulum] ⇌ 1D-myo-inositol 1-phosphate [cytoplasm]
   Note: Modeling reaction required for intercellular transport, gene unknown

1154. 2-dehydro-3-deoxy-D-arabino-heptonate7-phohsphate transport
   7-phospho-2-dehydro-3-deoxy-D-arabino-heptonic acid [cytoplasm] ⇌ 7-phospho-2-dehydro-3-deoxy-D-arabino-heptonic acid [mitochondrion]
   Note: Modeling reaction required for intercellular transport, gene unknown

1155. 2-dehydropantoate transport
   2-dehydropantoate [cytoplasm] ⇌ 2-dehydropantoate [mitochondrion]
   Note: Modeling reaction required for intercellular transport, gene unknown

1156. 2-isopropylmalate transport
   2-isopropylmalate [cytoplasm] ⇌ 2-isopropylmalate [extracellular]
   Note: Modeling reaction required for intercellular transport, gene unknown

1157. 2-isopropylmalate transport
   2-isopropylmalate [cytoplasm] ⇌ 2-isopropylmalate [mitochondrion]
   Note: Modeling reaction required for intercellular transport, gene unknown

1158. 2-methyl-1-butanol transport
   2-methylbutanol [cytoplasm] ⇌ 2-methylbutanol [extracellular]
   Note: Modeling reaction required for intercellular transport, gene unknown

1159. 2-methyl-1-butanol transport
   2-methylbutanol [cytoplasm] ⇌ 2-methylbutanol [mitochondrion]
   Note: Modeling reaction required for intercellular transport, gene unknown

1160. 2-methylbutanal transport
   2-methylbutanal [cytoplasm] ⇌ 2-methylbutanal [extracellular]
   Note: Modeling reaction required for intercellular transport, gene unknown

1161. 2-methylbutanal transport
   2-methylbutanal [cytoplasm] ⇌ 2-methylbutanal [mitochondrion]
   Note: Modeling reaction required for intercellular transport, gene unknown

1162. 2-methylpropanal transport
   isobutyraldehyde [cytoplasm] ⇌ isobutyraldehyde [extracellular]
   Note: Modeling reaction required for intercellular transport, gene unknown

1163. 2-methylpropanal transport
   isobutyraldehyde [cytoplasm] ⇌ isobutyraldehyde [mitochondrion]
   Note: Modeling reaction required for intercellular transport, gene unknown

1164. 2-phenylethanol transport
   2-phenylethanol [extracellular] ⇌ 2-phenylethanol [cytoplasm]
   Note: Modeling reaction required for intercellular transport, gene unknown

1165. 2-phenylethanol transport
   2-phenylethanol [mitochondrion] ⇌ 2-phenylethanol [cytoplasm]
   Note: Modeling reaction required for intercellular transport, gene unknown

1166. 3-carboxy-4-methyl-2-oxopentanoate transport
   (2S)-2-isopropyl-3-oxosuccinate [cytoplasm] ⇌ (2S)-2-isopropyl-3-oxosuccinate [mitochondrion]
   Note: Modeling reaction required for intercellular transport, gene unknown

1167. 3-methyl-oxopentanoate trasport
   (S)-3-methyl-2-oxopentanoate [extracellular] ⇌ (S)-3-methyl-2-oxopentanoate [cytoplasm]
   Note: Modeling reaction required for intercellular transport, gene unknown

1168. 3-methyl-2-oxopentanoate transport
   (S)-3-methyl-2-oxopentanoate [cytoplasm] ⇌ (S)-3-methyl-2-oxopentanoate [mitochondrion]
   Note: Modeling reaction required for intercellular transport, gene unknown

1169. 3-methylbutanal transport
   3-methylbutanal [cytoplasm] ⇌ 3-methylbutanal [extracellular]
   Note: Modeling reaction required for intercellular transport, gene unknown

1170. 3-methylbutanal transport
   3-methylbutanal [cytoplasm] ⇌ 3-methylbutanal [mitochondrion]
   Note: Modeling reaction required for intercellular transport, gene unknown

1171. 3-octaprenyl-4-hydroxybenzoate transport
   3-hexaprenyl-4-hydroxybenzoic acid [cytoplasm] ⇌ 3-hexaprenyl-4-hydroxybenzoic acid [mitochondrion]
   Note: Modeling reaction required for intercellular transport, gene unknown

1172. 4-amino-5-hydroxymethyl-2-methylpyrimidine synthetase
   5'-phosphoribosyl-5-aminoimidazole + 2 H+ → 4-amino-5-hydroxymethyl-2-methylpyrimidine + glycolaldehyde + phosphate  (cytoplasm)
   Genes: RHTO_04330
   MetaNetX MNXR95632;MNXR136111
   Note: Included by getModelFromHomology

1173. glycoaldehyde transport
   glycolaldehyde [cytoplasm] ⇌ glycolaldehyde [mitochondrion]
   Note: Modeling reaction required for intercellular transport, gene unknown

1174. glycoaldehyde transport
   glycolaldehyde [extracellular] ⇌ glycolaldehyde [cytoplasm]
   Note: Modeling reaction required for intercellular transport, gene unknown

1175. 4-hydroxy-2-oxoglutarate transport
   4-hydroxy-2-oxoglutarate [cytoplasm] ⇌ 4-hydroxy-2-oxoglutarate [mitochondrion]
   Note: Modeling reaction required for intercellular transport, gene unknown

1176. 4-hydroxy-2-oxoglutarate transport
   4-hydroxy-2-oxoglutarate [cytoplasm] ⇌ 4-hydroxy-2-oxoglutarate [peroxisome]
   Note: Modeling reaction required for intercellular transport, gene unknown

1177. 4-hydroxybenzoate transport
   4-hydroxybenzoate [cytoplasm] ⇌ 4-hydroxybenzoate [mitochondrion]
   Note: Modeling reaction required for intercellular transport, gene unknown

1178. 5-formethyltetrahydrofolate cyclo-ligase
   5-formyltetrahydrofolic acid + ATP → 5,10-methenyl-THF + ADP + phosphate  (mitochondrion)
   Genes: RHTO_04964
   Rhea 10488; KEGG R02301; MetaNetX MNXR99668
   Note: Included by getModelFromHomology

1179. 7,8-diaminononanoate transport
   7,8-diaminononanoate [extracellular] ⇌ 7,8-diaminononanoate [cytoplasm]
   Note: Modeling reaction required for intercellular transport, gene unknown

1180. acetaldehyde transport
   acetaldehyde [mitochondrion] ⇌ acetaldehyde [cytoplasm]
   Note: Modeling reaction required for intercellular transport, gene unknown

1181. acetaldehyde transport
   acetaldehyde [extracellular] ⇌ acetaldehyde [cytoplasm]
   Note: Modeling reaction required for intercellular transport, gene unknown

1182. acetyl-CoA transport
   acetyl-CoA [cytoplasm] ⇌ acetyl-CoA [nucleus]
   Note: Modeling reaction required for intercellular transport, gene unknown

1183. acetylcarnitine transport
   O-acetylcarnitine [peroxisome] → O-acetylcarnitine [cytoplasm]
   Note: Modeling reaction required for intercellular transport, gene unknown

1184. ADP transport
   ADP [cytoplasm] ⇌ ADP [nucleus]
   Note: Modeling reaction required for intercellular transport, gene unknown

1185. ADP transport
   ADP [cytoplasm] ⇌ ADP [endoplasmic reticulum]
   Note: Modeling reaction required for intercellular transport, gene unknown

1186. AMP transport
   AMP [nucleus] ⇌ AMP [cytoplasm]
   Note: Modeling reaction required for intercellular transport, gene unknown

1187. ATP diffusion
   ATP [cytoplasm] ⇌ ATP [nucleus]
   Note: Modeling reaction required for intercellular transport, gene unknown

1188. ATP transport
   ATP [cytoplasm] ⇌ ATP [endoplasmic reticulum]
   Note: Modeling reaction required for intercellular transport, gene unknown

1189. bicarbonate formation
   CO2 + H2O ⇌ bicarbonate + H+  (cytoplasm)
   Genes: RHTO_04980
   Rhea 10748; KEGG R10092; MetaNetX MNXR100482
   Note: Included by getModelFromHomology

1190. bicarbonate transport
   bicarbonate [cytoplasm] ⇌ bicarbonate [nucleus]
   Note: Modeling reaction required for intercellular transport, gene unknown

1191. ceramide transport
   ceramide-1 (C24) [Golgi] ⇌ ceramide-1 (C24) [endoplasmic reticulum]
   Note: Modeling reaction required for intercellular transport, gene unknown

1192. ceramide-1 hydroxylase (24C), EC 1.-.-.-
   ceramide-1 (C24) + H+ + NADPH + oxygen → ceramide-2' (C24) + H2O + NADP(+)  (endoplasmic reticulum)
   Genes: RHTO_04128
   Rhea 33659; MetaNetX MNXR126668
   Note: Included by getModelFromHomology

1193. ceramide-2' (sphinganine:n-C24:0OH) transport
   ceramide-2' (C24) [endoplasmic reticulum] ⇌ ceramide-2' (C24) [Golgi]
   Note: Modeling reaction required for intercellular transport, gene unknown

1194. ceramide transport
   ceramide-2 (C24) [Golgi] ⇌ ceramide-2 (C24) [endoplasmic reticulum]
   Note: Modeling reaction required for intercellular transport, gene unknown

1195. ceramide-3 synthase (24C), EC 1.-.-.-
   ceramide-2 (C24) + H+ + NADPH + oxygen → ceramide-3 (C24) + H2O + NADP(+)  (endoplasmic reticulum)
   Genes: RHTO_04128
   Note: Included by getModelFromHomology

1196. ceramide-4 synthase (24C), EC 1.-.-.-
   ceramide-3 (C24) + H+ + NADPH + oxygen → ceramide-4 (C24) + H2O + NADP(+)  (endoplasmic reticulum)
   Genes: RHTO_04128
   Note: Included by getModelFromHomology

1197. ceramide transport
   ceramide-4 (C24) [Golgi] ⇌ ceramide-4 (C24) [endoplasmic reticulum]
   Note: Modeling reaction required for intercellular transport, gene unknown

1198. ceramide-3 (Phytosphingosine:n-C24:0OH) transport
   ceramide-3 (C24) [endoplasmic reticulum] ⇌ ceramide-3 (C24) [Golgi]
   Note: Modeling reaction required for intercellular transport, gene unknown

1199. ceramide transport
   ceramide-1 (C26) [Golgi] ⇌ ceramide-1 (C26) [endoplasmic reticulum]
   Note: Modeling reaction required for intercellular transport, gene unknown

1200. ceramide-1 hydroxylase (26C), EC 1.-.-.-
   ceramide-1 (C26) + H+ + NADPH + oxygen → ceramide-2' (C26) + H2O + NADP(+)  (endoplasmic reticulum)
   Genes: RHTO_04128
   Rhea 33603; MetaNetX MNXR126662
   Note: Included by getModelFromHomology

1201. ceramide-2' (sphinganine:n-C26:0OH) transport
   ceramide-2' (C26) [endoplasmic reticulum] ⇌ ceramide-2' (C26) [Golgi]
   Note: Modeling reaction required for intercellular transport, gene unknown

1202. ceramide transport
   ceramide-2 (C26) [Golgi] ⇌ ceramide-2 (C26) [endoplasmic reticulum]
   Note: Modeling reaction required for intercellular transport, gene unknown

1203. ceramide-3 synthase (26C), EC 1.-.-.-
   ceramide-2 (C26) + H+ + NADPH + oxygen → ceramide-3 (C26) + H2O + NADP(+)  (endoplasmic reticulum)
   Genes: RHTO_04128
   Note: Included by getModelFromHomology

1204. ceramide-4 synthase (26C), EC 1.-.-.-
   ceramide-3 (C26) + H+ + NADPH + oxygen → ceramide-4 (C26) + H2O + NADP(+)  (endoplasmic reticulum)
   Genes: RHTO_04128
   Note: Included by getModelFromHomology

1205. ceramide transport
   ceramide-4 (C26) [Golgi] ⇌ ceramide-4 (C26) [endoplasmic reticulum]
   Note: Modeling reaction required for intercellular transport, gene unknown

1206. ceramide-3 (Phytosphingosine:n-C26:0OH) transport
   ceramide-3 (C26) [endoplasmic reticulum] ⇌ ceramide-3 (C26) [Golgi]
   Note: Modeling reaction required for intercellular transport, gene unknown

1207. CO2 transport
   CO2 [cytoplasm] ⇌ CO2 [endoplasmic reticulum]
   Note: Modeling reaction required for intercellular transport, gene unknown

1208. CO2 transport
   CO2 [nucleus] ⇌ CO2 [cytoplasm]
   Note: Modeling reaction required for intercellular transport, gene unknown

1209. CO2 transport
   CO2 [cytoplasm] ⇌ CO2 [peroxisome]
   Note: Modeling reaction required for intercellular transport, gene unknown

1210. CO2 transport
   CO2 [cytoplasm] ⇌ CO2 [mitochondrion]
   Note: Modeling reaction required for intercellular transport, gene unknown

1211. CO2 transport
   CO2 [cytoplasm] ⇌ CO2 [extracellular]
   Note: Modeling reaction required for intercellular transport, gene unknown

1212. coenzyme A transport
   CoA [cytoplasm] ⇌ CoA [endoplasmic reticulum]
   Note: Modeling reaction required for intercellular transport, gene unknown

1213. coenzyme A transport
   CoA [cytoplasm] ⇌ CoA [nucleus]
   Note: Modeling reaction required for intercellular transport, gene unknown

1214. coenzyme A transport
   CoA [peroxisome] ⇌ CoA [cytoplasm]
   Note: Modeling reaction required for intercellular transport, gene unknown

1215. cytidylate kinase (CMP)
   ATP + CMP → ADP + CDP  (cytoplasm)
   Genes: RHTO_06216
   Rhea 11600; KEGG R00512; MetaNetX MNXR97047
   Note: Identified from homology to Yarrowia lipolytica

1216. CDP transport
   CDP [cytoplasm] ⇌ CDP [nucleus]
   Note: Modeling reaction required for intercellular transport, gene unknown

1217. cytidylate kinase (dCMP)
   ATP + dCMP ⇌ ADP + dCDP  (cytoplasm)
   Genes: RHTO_06216
   Rhea 25094; KEGG R01665; MetaNetX MNXR97053
   Note: Identified from homology to Yarrowia lipolytica

1218. dCDP transport
   dCDP [cytoplasm] ⇌ dCDP [nucleus]
   Note: Modeling reaction required for intercellular transport, gene unknown

1219. D-arabinose transport
   D-arabinose [extracellular] ⇌ D-arabinose [cytoplasm]
   MetaNetX MNXR118944
   Note: Modeling reaction required for intercellular transport, gene unknown

1220. D-arabinose 1-dehydrogenase (NAD), EC 1.1.1.116
   D-arabinose + NAD → D-arabinono-1,4-lactone + H+ + NADH  (cytoplasm)
   Genes: RHTO_05579
   Rhea 20457; KEGG R01574; MetaNetX MNXR95907
   Note: Included by getModelFromHomology

1221. D-erythrose 4-phosphate transport
   D-erythrose 4-phosphate [cytoplasm] ⇌ D-erythrose 4-phosphate [mitochondrion]
   Note: Modeling reaction required for intercellular transport, gene unknown

1222. D-glucosamine 6-phosphate uniport
   alpha-D-glucosamine 6-phosphate [extracellular] ⇌ alpha-D-glucosamine 6-phosphate [cytoplasm]
   Note: Modeling reaction required for intercellular transport, gene unknown

1223. D-sorbitol transport
   D-glucitol [extracellular] ⇌ D-glucitol [cytoplasm]
   Note: Modeling reaction required for intercellular transport, gene unknown

1224. D-xylose transport
   D-xylose [extracellular] ⇌ D-xylose [cytoplasm]
   Genes: RHTO_01630 or RHTO_03448 or RHTO_07444 or RHTO_06801 or RHTO_06080 or RHTO_01923
   MetaNetX MNXR118725
   Note: Differential proteomics expression

1225. deamino-NAD+ diffusion
   deamido-NAD(+) [cytoplasm] ⇌ deamido-NAD(+) [nucleus]
   Note: Modeling reaction required for intercellular transport, gene unknown

1226. deoxyadenosine transport
   2'-deoxyadenosine [extracellular] → 2'-deoxyadenosine [cytoplasm]
   Note: Modeling reaction required for intercellular transport, gene unknown

1227. deoxyinosine transport
   2'-deoxyinosine [extracellular] → 2'-deoxyinosine [cytoplasm]
   Note: Modeling reaction required for intercellular transport, gene unknown

1228. dGDP transport
   dGDP [cytoplasm] ⇌ dGDP [nucleus]
   Note: Modeling reaction required for intercellular transport, gene unknown

1229. dihydrofolate transport
   dihydrofolic acid [cytoplasm] ⇌ dihydrofolic acid [mitochondrion]
   Note: Modeling reaction required for intercellular transport, gene unknown

1230. dihydropteroate transport
   7,8-dihydropteroate [cytoplasm] ⇌ 7,8-dihydropteroate [mitochondrion]
   Note: Modeling reaction required for intercellular transport, gene unknown

1231. dihydroxyacetone phosphate transport
   dihydroxyacetone phosphate [mitochondrion] ⇌ dihydroxyacetone phosphate [cytoplasm]
   Note: Modeling reaction required for intercellular transport, gene unknown

1232. dihydroxyacetone phosphate transport, cytoplasm-ER membrane
   dihydroxyacetone phosphate [cytoplasm] ⇌ dihydroxyacetone phosphate [endoplasmic reticulum membrane]
   Note: Modeling reaction required for intercellular transport, gene unknown

1233. dihydroxyacetone phosphate transport, cytoplasm-lipid particle
   dihydroxyacetone phosphate [cytoplasm] ⇌ dihydroxyacetone phosphate [lipid particle]
   Note: Modeling reaction required for intercellular transport, gene unknown

1234. diphosphate transport
   diphosphate [cytoplasm] ⇌ diphosphate [peroxisome]
   Note: Modeling reaction required for intercellular transport, gene unknown

1235. dolichol phosphate transport
   dolichyl phosphate [cytoplasm] ⇌ dolichyl phosphate [endoplasmic reticulum]
   Note: Modeling reaction required for intercellular transport, gene unknown

1236. UDP-N-acetyl-D-glucosamine:dolichyl-phosphate N-acetyl-D-glucosamine phosphotransferase, EC 2.7.8.15
   dolichyl phosphate + UDP-N-acetyl-alpha-D-glucosamine ⇌ N-Acetyl-D-glucosaminyldiphosphodolichol + UMP  (endoplasmic reticulum)
   Genes: RHTO_05521
   Rhea 13289; KEGG R01007;R05969; MetaNetX MNXR106786;MNXR124383
   Note: Included by getModelFromHomology

1237. Alpha-1,2-mannosyltransferase ALG9 (EC 2.4.1.259) (EC 2.4.1.261) (Asparagine-linked glycosylation protein 9) (Dol-P-Man:Man(6)GlcNAc(2)-PP-Dol alpha-1,2-mannosyltransferase) (Dol-P-Man:Man(8)GlcNAc(2)-PP-Dol alpha-1,2-mannosyltransferase)
   dolichyl D-mannosyl phosphate + G10595 ⇌ dolichyl phosphate + H+ + G10596  (endoplasmic reticulum)
   Genes: RHTO_00321
   KEGG R06259; MetaNetX MNXR110093
   Note: Included by getModelFromHomology

1238. Alpha-1,2-mannosyltransferase ALG9 (EC 2.4.1.259) (EC 2.4.1.261) (Asparagine-linked glycosylation protein 9) (Dol-P-Man:Man(6)GlcNAc(2)-PP-Dol alpha-1,2-mannosyltransferase) (Dol-P-Man:Man(8)GlcNAc(2)-PP-Dol alpha-1,2-mannosyltransferase)
   dolichyl D-mannosyl phosphate + G10597 ⇌ dolichyl phosphate + G00007  (endoplasmic reticulum)
   Genes: RHTO_00321
   Note: Included by getModelFromHomology

1239. Dol-P-Man:Man(7)GlcNAc(2)-PP-Dol alpha-1,6-mannosyltransferase (EC 2.4.1.260) (Asparagine-linked glycosylation protein 12) (Dolichyl-P-Man:Man(7)GlcNAc(2)-PP-dolichyl-alpha-1,6-mannosyltransferase) (Extracellular mutant protein 39) (Mannosyltransferase ALG12)
   dolichyl D-mannosyl phosphate + G10596 ⇌ dolichyl phosphate + G10597  (endoplasmic reticulum)
   Genes: RHTO_05449
   KEGG R06260; MetaNetX MNXR110094
   Note: Included by getModelFromHomology

1240. dolichyl beta-D-glucosyl phosphate:D-Man-alpha-(1->2)-D-Man-alpha-(1->2)-D-Man-alpha-(1->3)-[D-Man-alpha-(1->2)-D-Man-alpha-(1->3)-[D-Man-alpha-(1->2)-D-Man-alpha-(1->6)]-D-Man-alpha-(1->6)]-D-Man-beta-(1->4)-D-GlcNAc-beta-(1->4)-D-GlcNAc-diphosphodolichol alpha-1,3-glucosyltransferase, EC 2.4.1.267
   Dolichyl beta-D-glucosyl phosphate + G00007 ⇌ dolichyl phosphate + H+ + G10598  (endoplasmic reticulum)
   Genes: RHTO_07577
   Note: Included by getModelFromHomology

1241. dolichyl beta-D-glucosyl phosphate:D-Glc-alpha-(1->3)-D-Man-alpha-(1->2)-D-Man-alpha-(1->2)-D-Man-alpha-(1->3)-[D-Man-alpha-(1->2)-D-Man-alpha-(1->3)-[D-Man-alpha-(1->2)-D-Man-alpha-(1->6)]-D-Man-alpha-(1->6)]-D-Man-beta-(1->4)-D-GlcNAc-beta-(1->4)-D-GlcNAc-diphosphodolichol alpha-1,3-glucosyltransferase, EC 2.4.1.265
   Dolichyl beta-D-glucosyl phosphate + G10598 ⇌ dolichyl phosphate + H+ + G10599  (endoplasmic reticulum)
   Genes: RHTO_02439
   KEGG R06263; MetaNetX MNXR110097
   Note: Included by getModelFromHomology

1242. UDPglucose:dolichyl-phosphate beta-D-glucosyltransferase, EC 2.4.1.117
   dolichyl phosphate + UDP-D-glucose ⇌ UDP + Dolichyl beta-D-glucosyl phosphate  (endoplasmic reticulum)
   Genes: RHTO_00715
   Rhea 15401; KEGG R01005; MetaNetX MNXR106784
   Note: Included by getModelFromHomology

1243. dTTP uniport
   dTTP [extracellular] ⇌ dTTP [cytoplasm]
   Note: Modeling reaction required for intercellular transport, gene unknown

1244. dTTP diphosphohydrolase, EC 3.6.1.9
   dTTP + H2O → diphosphate + dTMP + H+  (cytoplasm)
   Genes: RHTO_07202
   Rhea 28534; KEGG R11323; MetaNetX MNXR97809
   Note: Included by getModelFromHomology

1245. dUDP diffusion
   dUDP [cytoplasm] ⇌ dUDP [nucleus]
   Note: Modeling reaction required for intercellular transport, gene unknown

1246. dUMP transport
   dUMP [cytoplasm] ⇌ dUMP [nucleus]
   Note: Modeling reaction required for intercellular transport, gene unknown

1247. farnesyl diphosphate transport
   farnesyl diphosphate [cytoplasm] ⇌ farnesyl diphosphate [mitochondrion]
   Note: Modeling reaction required for intercellular transport, gene unknown

1248. FMN adenylyltransferase
   ATP + FMN + H+ → diphosphate + FAD  (mitochondrion)
   Genes: RHTO_00614
   Rhea 17237; KEGG R00161; MetaNetX MNXR95501;MNXR141686
   Note: Included by getModelFromHomology

1249. formate transport
   formate [mitochondrion] → formate [cytoplasm]
   Note: Modeling reaction required for intercellular transport, gene unknown

1250. formate transport
   formate [extracellular] ⇌ formate [cytoplasm]
   Note: Modeling reaction required for intercellular transport, gene unknown

1251. GDP transport
   GDP [Golgi] ⇌ GDP [cytoplasm]
   Note: Modeling reaction required for intercellular transport, gene unknown

1252. GDP transport
   GDP [cytoplasm] ⇌ GDP [nucleus]
   Note: Modeling reaction required for intercellular transport, gene unknown

1253. glycerol-3-phosphate shuttle
   glycerol 3-phosphate [cytoplasm] ⇌ glycerol 3-phosphate [mitochondrion]
   Note: Modeling reaction required for intercellular transport, gene unknown

1254. guanosine transport
   guanosine [extracellular] → guanosine [cytoplasm]
   Note: Modeling reaction required for intercellular transport, gene unknown

1255. H+ diffusion
   H+ [extracellular] → H+ [cytoplasm]
   Rhea 29667; MetaNetX MNXR98641;MNXR98643
   Note: Modeling reaction required for intercellular transport, gene unknown

1256. H+ diffusion
   H+ [cytoplasm] ⇌ H+ [endoplasmic reticulum]
   Rhea 29667; MetaNetX MNXR98641;MNXR98643
   Note: Modeling reaction required for intercellular transport, gene unknown

1257. H+ diffusion
   H+ [cytoplasm] ⇌ H+ [Golgi]
   Rhea 29667; MetaNetX MNXR98641;MNXR98643
   Note: Modeling reaction required for intercellular transport, gene unknown

1258. H+ diffusion
   H+ [cytoplasm] ⇌ H+ [lipid particle]
   Rhea 29667; MetaNetX MNXR98641;MNXR98643
   Note: Modeling reaction required for intercellular transport, gene unknown

1259. H+ diffusion
   H+ [cytoplasm] ⇌ H+ [nucleus]
   Rhea 29667; MetaNetX MNXR98641;MNXR98643
   Note: Modeling reaction required for intercellular transport, gene unknown

1260. H+ diffusion
   H+ [cytoplasm] ⇌ H+ [peroxisome]
   Rhea 29667; MetaNetX MNXR98641;MNXR98643
   Note: Modeling reaction required for intercellular transport, gene unknown

1261. H+ diffusion
   H+ [cytoplasm] ⇌ H+ [vacuole]
   Rhea 29667; MetaNetX MNXR98641;MNXR98643
   Note: Modeling reaction required for intercellular transport, gene unknown

1262. hexadecenoate (n-C16:1) transport
   palmitoleate [extracellular] ⇌ palmitoleate [cytoplasm]
   Note: Modeling reaction required for intercellular transport, gene unknown

1263. fatty acid transport
   palmitoleate [cytoplasm] ⇌ palmitoleate [peroxisome]
   Note: Modeling reaction required for intercellular transport, gene unknown

1264. palmitoleate transport, cytoplasm-ER membrane
   palmitoleate [cytoplasm] ⇌ palmitoleate [endoplasmic reticulum membrane]
   Note: Modeling reaction required for intercellular transport, gene unknown

1265. hexadecenoate (n-C16:1) transport, cytoplasm-lipid particle
   palmitoleate [cytoplasm] ⇌ palmitoleate [lipid particle]
   Note: Modeling reaction required for intercellular transport, gene unknown

1266. palmitoleate transport, cell envelope-cytoplasm
   palmitoleate [cell envelope] ⇌ palmitoleate [cytoplasm]
   Note: Modeling reaction required for intercellular transport, gene unknown

1267. hydrogen peroxide transport
   hydrogen peroxide [cytoplasm] ⇌ hydrogen peroxide [nucleus]
   Note: Modeling reaction required for intercellular transport, gene unknown

1268. hydroxymethylglutaryl-CoA transport
   3-hydroxy-3-methylglutaryl-CoA [cytoplasm] ⇌ 3-hydroxy-3-methylglutaryl-CoA [mitochondrion]
   Note: Modeling reaction required for intercellular transport, gene unknown

1269. hypoxanthine transport
   hypoxanthine [extracellular] ⇌ hypoxanthine [cytoplasm]
   Note: Modeling reaction required for intercellular transport, gene unknown

1270. indole-3-acetaldehyde transport
   indol-3-ylacetaldehyde [cytoplasm] ⇌ indol-3-ylacetaldehyde [mitochondrion]
   Note: Modeling reaction required for intercellular transport, gene unknown

1271. indole-3-acetaldehyde transport
   indol-3-ylacetaldehyde [cytoplasm] ⇌ indol-3-ylacetaldehyde [extracellular]
   Note: Modeling reaction required for intercellular transport, gene unknown

1272. inosine transport
   inosine [extracellular] → inosine [cytoplasm]
   Note: Modeling reaction required for intercellular transport, gene unknown

1273. IPC transport
   inositol-P-ceramide B (C24) [Golgi] ⇌ inositol-P-ceramide B (C24) [endoplasmic reticulum]
   Note: Modeling reaction required for intercellular transport, gene unknown

1274. IPC transport
   inositol-P-ceramide B' (C24) [Golgi] ⇌ inositol-P-ceramide B' (C24) [endoplasmic reticulum]
   Note: Modeling reaction required for intercellular transport, gene unknown

1275. IPC transport
   inositol-P-ceramide C (C24) [Golgi] ⇌ inositol-P-ceramide C (C24) [endoplasmic reticulum]
   Note: Modeling reaction required for intercellular transport, gene unknown

1276. IPC transport
   inositol-P-ceramide D (C24) [Golgi] ⇌ inositol-P-ceramide D (C24) [endoplasmic reticulum]
   Note: Modeling reaction required for intercellular transport, gene unknown

1277. IPC transport
   inositol-P-ceramide B (C26) [Golgi] ⇌ inositol-P-ceramide B (C26) [endoplasmic reticulum]
   Note: Modeling reaction required for intercellular transport, gene unknown

1278. IPC transport
   inositol-P-ceramide B' (C26) [Golgi] ⇌ inositol-P-ceramide B' (C26) [endoplasmic reticulum]
   Note: Modeling reaction required for intercellular transport, gene unknown

1279. IPC transport
   inositol-P-ceramide C (C26) [Golgi] ⇌ inositol-P-ceramide C (C26) [endoplasmic reticulum]
   Note: Modeling reaction required for intercellular transport, gene unknown

1280. IPC transport
   inositol-P-ceramide D (C26) [Golgi] ⇌ inositol-P-ceramide D (C26) [endoplasmic reticulum]
   Note: Modeling reaction required for intercellular transport, gene unknown

1281. L-arabinitol transport
   L-arabinitol [extracellular] ⇌ L-arabinitol [cytoplasm]
   Note: Modeling reaction required for intercellular transport, gene unknown

1282. L-arabinoase transport
   L-arabinose [extracellular] ⇌ L-arabinose [cytoplasm]
   Note: Modeling reaction required for intercellular transport, gene unknown

1283. L-carnitine transport
   (R)-carnitine [mitochondrion] → (R)-carnitine [cytoplasm]
   Note: Modeling reaction required for intercellular transport, gene unknown

1284. L-erythro-4-hydroxyglutamate transport
   erythro-4-hydroxy-L-glutamic acid [cytoplasm] ⇌ erythro-4-hydroxy-L-glutamic acid [mitochondrion]
   Note: Modeling reaction required for intercellular transport, gene unknown

1285. L-erythro-4-hydroxyglutamate transport
   erythro-4-hydroxy-L-glutamic acid [cytoplasm] ⇌ erythro-4-hydroxy-L-glutamic acid [peroxisome]
   Note: Modeling reaction required for intercellular transport, gene unknown

1286. L-glutamate 5-semialdehyde dehydratase
   L-glutamic 5-semialdehyde ⇌ 1-pyrroline-5-carboxylate + H+ + H2O  (cytoplasm)
   Rhea 28234; KEGG R03314; MetaNetX MNXR99897;MNXR139188
   Note: Identified by MENECO to produce biomass components

1287. L-homoserine transport
   L-homoserine [extracellular] ⇌ L-homoserine [cytoplasm]
   Note: Modeling reaction required for intercellular transport, gene unknown

1288. L-isoleucine transport
   L-isoleucine [mitochondrion] → L-isoleucine [cytoplasm]
   Note: Modeling reaction required for intercellular transport, gene unknown

1289. L-sorbitol transport
   L-glucitol [extracellular] ⇌ L-glucitol [cytoplasm]
   Note: Modeling reaction required for intercellular transport, gene unknown

1290. L-sorbose transport
   L-sorbose [extracellular] ⇌ L-sorbose [cytoplasm]
   MetaNetX MNXR118949
   Note: Modeling reaction required for intercellular transport, gene unknown

1291. D-Iditol:NAD+ 2-oxidoreductase, EC 1.1.1.14
   NAD + L-iditol ⇌ H+ + L-sorbose + NADH  (cytoplasm)
   Genes: RHTO_01970
   Rhea 10160; KEGG R07145; MetaNetX MNXR110845;MNXR116005
   Note: Included by getModelFromHomology

1292. M(IP)2C transport
   inositol phosphomannosylinositol phosphoceramide A (C24) [Golgi] ⇌ inositol phosphomannosylinositol phosphoceramide A (C24) [endoplasmic reticulum]
   Note: Modeling reaction required for intercellular transport, gene unknown